Pathway: Fatty acid metabolism - Echinops telfairi (small Madagascar hedgehog) (part 1 of 2)
KEGG pathway etf01212
Organism: Echinops telfairi (small Madagascar hedgehog) (Eukaryotes > Animals > Mammals > other Eutheria)
Projected from a reference pathway through KEGG orthologs, so not all of it need apply to this organism.
Class: Pathway map

Fatty acid biosynthesis, elongation (module M00083, complete in this genome)
1) Acetyl-[acyl-carrier protein] + Malonyl-[acyl-carrier protein] => Acetoacetyl-[acp]. Acetyl-[acyl-carrier protein] + Malonyl-[acyl-carrier protein] <=> Acetoacetyl-[acp] + CO2 + Acyl-carrier protein (R04355, EC 2.3.1.179, 2.3.1.85). Catalysed by fatty acid synthase, animal type: FASN (101659135); 3-oxoacyl-[acyl-carrier-protein] synthase II: OXSM (101656996).
2) Acetoacetyl-[acp] => (3R)-3-Hydroxybutanoyl-[acyl-carrier protein]. (3R)-3-Hydroxybutanoyl-[acyl-carrier protein] + NADP+ <=> Acetoacetyl-[acp] + NADPH + H+ (R04533, EC 2.3.1.85, 1.1.1.-). Catalysed by fatty acid synthase, animal type: FASN; carbonyl reductase 4 / 3-oxoacyl-[acyl-carrier protein] reductase beta subunit: CBR4 (101655663).
3) (3R)-3-Hydroxybutanoyl-[acyl-carrier protein] => But-2-enoyl-[acyl-carrier protein]. (3R)-3-Hydroxybutanoyl-[acyl-carrier protein] <=> But-2-enoyl-[acyl-carrier protein] + H2O (R04428, EC 2.3.1.85, 4.2.1.-). Catalysed by fatty acid synthase, animal type: FASN; 3-hydroxyacyl-thioester dehydratase, animal type: HTD2 (115869546).
4) But-2-enoyl-[acyl-carrier protein] => Butyryl-[acp]. Butyryl-[acp] + NADP+ <=> But-2-enoyl-[acyl-carrier protein] + NADPH + H+ (R04430, EC 2.3.1.85, 1.3.1.-). Catalysed by fatty acid synthase, animal type: FASN; mitochondrial enoyl-[acyl-carrier protein] reductase / trans-2-enoyl-CoA reductase: MECR (101647424).
5) Butyryl-[acp] + Malonyl-[acyl-carrier protein] => 3-Oxohexanoyl-[acp]. Butyryl-[acp] + Malonyl-[acyl-carrier protein] <=> 3-Oxohexanoyl-[acp] + CO2 + Acyl-carrier protein (R04952, EC 2.3.1.179, 2.3.1.85). Catalysed by fatty acid synthase, animal type: FASN; 3-oxoacyl-[acyl-carrier-protein] synthase II: OXSM.
6) 3-Oxohexanoyl-[acp] => (3R)-3-Hydroxyhexanoyl-[acyl-carrier protein]. (3R)-3-Hydroxyhexanoyl-[acyl-carrier protein] + NADP+ <=> 3-Oxohexanoyl-[acp] + NADPH + H+ (R04953, EC 2.3.1.85, 1.1.1.-). Catalysed by fatty acid synthase, animal type: FASN; carbonyl reductase 4 / 3-oxoacyl-[acyl-carrier protein] reductase beta subunit: CBR4.
7) (3R)-3-Hydroxyhexanoyl-[acyl-carrier protein] => trans-Hex-2-enoyl-[acp]. (3R)-3-Hydroxyhexanoyl-[acyl-carrier protein] <=> trans-Hex-2-enoyl-[acp] + H2O (R04954, EC 2.3.1.85, 4.2.1.-). Catalysed by fatty acid synthase, animal type: FASN; 3-hydroxyacyl-thioester dehydratase, animal type: HTD2.
8) trans-Hex-2-enoyl-[acp] => Hexanoyl-[acp]. Hexanoyl-[acp] + NADP+ <=> trans-Hex-2-enoyl-[acp] + NADPH + H+ (R04956, EC 2.3.1.85, 1.3.1.-). Catalysed by fatty acid synthase, animal type: FASN; mitochondrial enoyl-[acyl-carrier protein] reductase / trans-2-enoyl-CoA reductase: MECR.
9) Hexanoyl-[acp] + Malonyl-[acyl-carrier protein] => 3-Oxooctanoyl-[acp]. Hexanoyl-[acp] + Malonyl-[acyl-carrier protein] <=> 3-Oxooctanoyl-[acp] + CO2 + Acyl-carrier protein (R04957, EC 2.3.1.179, 2.3.1.85). Catalysed by fatty acid synthase, animal type: FASN; 3-oxoacyl-[acyl-carrier-protein] synthase II: OXSM.
10) 3-Oxooctanoyl-[acp] => (3R)-3-Hydroxyoctanoyl-[acyl-carrier protein]. (3R)-3-Hydroxyoctanoyl-[acyl-carrier protein] + NADP+ <=> 3-Oxooctanoyl-[acp] + NADPH + H+ (R04536, EC 2.3.1.85, 1.1.1.-). Catalysed by fatty acid synthase, animal type: FASN; carbonyl reductase 4 / 3-oxoacyl-[acyl-carrier protein] reductase beta subunit: CBR4.
11) (3R)-3-Hydroxyoctanoyl-[acyl-carrier protein] => trans-Oct-2-enoyl-[acp]. (3R)-3-Hydroxyoctanoyl-[acyl-carrier protein] <=> trans-Oct-2-enoyl-[acp] + H2O (R04537, EC 2.3.1.85, 4.2.1.-). Catalysed by fatty acid synthase, animal type: FASN; 3-hydroxyacyl-thioester dehydratase, animal type: HTD2.
12) trans-Oct-2-enoyl-[acp] => Octanoyl-[acp]. Octanoyl-[acp] + NADP+ <=> trans-Oct-2-enoyl-[acp] + NADPH + H+ (R04959, EC 2.3.1.85, 1.3.1.-). Catalysed by fatty acid synthase, animal type: FASN; mitochondrial enoyl-[acyl-carrier protein] reductase / trans-2-enoyl-CoA reductase: MECR.
13) Octanoyl-[acp] + Malonyl-[acyl-carrier protein] => 3-Oxodecanoyl-[acp]. Octanoyl-[acp] + Malonyl-[acyl-carrier protein] <=> 3-Oxodecanoyl-[acp] + CO2 + Acyl-carrier protein (R04960, EC 2.3.1.179, 2.3.1.85). Catalysed by fatty acid synthase, animal type: FASN; 3-oxoacyl-[acyl-carrier-protein] synthase II: OXSM.
14) 3-Oxodecanoyl-[acp] => (3R)-3-Hydroxydecanoyl-[acyl-carrier protein]. (3R)-3-Hydroxydecanoyl-[acyl-carrier protein] + NADP+ <=> 3-Oxodecanoyl-[acp] + NADPH (R04534, EC 2.3.1.85, 1.1.1.-). Catalysed by fatty acid synthase, animal type: FASN; carbonyl reductase 4 / 3-oxoacyl-[acyl-carrier protein] reductase beta subunit: CBR4.
15) (3R)-3-Hydroxydecanoyl-[acyl-carrier protein] => trans-Dec-2-enoyl-[acp]. (3R)-3-Hydroxydecanoyl-[acyl-carrier protein] <=> trans-Dec-2-enoyl-[acp] + H2O (R04535, EC 2.3.1.85, 4.2.1.-). Catalysed by fatty acid synthase, animal type: FASN; 3-hydroxyacyl-thioester dehydratase, animal type: HTD2.
16) trans-Dec-2-enoyl-[acp] => Decanoyl-[acp]. Decanoyl-[acp] + NADP+ <=> trans-Dec-2-enoyl-[acp] + NADPH + H+ (R04962, EC 2.3.1.85, 1.3.1.-). Catalysed by fatty acid synthase, animal type: FASN; mitochondrial enoyl-[acyl-carrier protein] reductase / trans-2-enoyl-CoA reductase: MECR.
17) Decanoyl-[acp] + Malonyl-[acyl-carrier protein] => 3-Oxododecanoyl-[acp]. Decanoyl-[acp] + Malonyl-[acyl-carrier protein] <=> 3-Oxododecanoyl-[acp] + CO2 + Acyl-carrier protein (R04963, EC 2.3.1.179, 2.3.1.85). Catalysed by fatty acid synthase, animal type: FASN; 3-oxoacyl-[acyl-carrier-protein] synthase II: OXSM.
18) 3-Oxododecanoyl-[acp] => (3R)-3-Hydroxydodecanoyl-[acyl-carrier protein]. (3R)-3-Hydroxydodecanoyl-[acyl-carrier protein] + NADP+ <=> 3-Oxododecanoyl-[acp] + NADPH + H+ (R04964, EC 2.3.1.85, 1.1.1.-). Catalysed by fatty acid synthase, animal type: FASN; carbonyl reductase 4 / 3-oxoacyl-[acyl-carrier protein] reductase beta subunit: CBR4.
19) (3R)-3-Hydroxydodecanoyl-[acyl-carrier protein] => trans-Dodec-2-enoyl-[acp]. (3R)-3-Hydroxydodecanoyl-[acyl-carrier protein] <=> trans-Dodec-2-enoyl-[acp] + H2O (R04965, EC 2.3.1.85, 4.2.1.-). Catalysed by fatty acid synthase, animal type: FASN; 3-hydroxyacyl-thioester dehydratase, animal type: HTD2.
20) trans-Dodec-2-enoyl-[acp] => Dodecanoyl-[acyl-carrier protein]. Dodecanoyl-[acyl-carrier protein] + NADP+ <=> trans-Dodec-2-enoyl-[acp] + NADPH + H+ (R04725, EC 2.3.1.85, 1.3.1.-). Catalysed by fatty acid synthase, animal type: FASN; mitochondrial enoyl-[acyl-carrier protein] reductase / trans-2-enoyl-CoA reductase: MECR.
21) Dodecanoyl-[acyl-carrier protein] + Malonyl-[acyl-carrier protein] => 3-Oxotetradecanoyl-[acp]. Dodecanoyl-[acyl-carrier protein] + Malonyl-[acyl-carrier protein] <=> 3-Oxotetradecanoyl-[acp] + CO2 + Acyl-carrier protein (R04726, EC 2.3.1.179, 2.3.1.85). Catalysed by fatty acid synthase, animal type: FASN; 3-oxoacyl-[acyl-carrier-protein] synthase II: OXSM.
22) 3-Oxotetradecanoyl-[acp] => (3R)-3-Hydroxytetradecanoyl-[acyl-carrier protein]. (3R)-3-Hydroxytetradecanoyl-[acyl-carrier protein] + NADP+ <=> 3-Oxotetradecanoyl-[acp] + NADPH + H+ (R04566, EC 2.3.1.85, 1.1.1.-). Catalysed by fatty acid synthase, animal type: FASN; carbonyl reductase 4 / 3-oxoacyl-[acyl-carrier protein] reductase beta subunit: CBR4.
23) (3R)-3-Hydroxytetradecanoyl-[acyl-carrier protein] => trans-Tetradec-2-enoyl-[acp]. (3R)-3-Hydroxytetradecanoyl-[acyl-carrier protein] <=> trans-Tetradec-2-enoyl-[acp] + H2O (R04568, EC 2.3.1.85, 4.2.1.-). Catalysed by fatty acid synthase, animal type: FASN; 3-hydroxyacyl-thioester dehydratase, animal type: HTD2.
24) trans-Tetradec-2-enoyl-[acp] => Tetradecanoyl-[acp]. Tetradecanoyl-[acp] + NADP+ <=> trans-Tetradec-2-enoyl-[acp] + NADPH + H+ (R04967, EC 2.3.1.85, 1.3.1.-). Catalysed by fatty acid synthase, animal type: FASN; mitochondrial enoyl-[acyl-carrier protein] reductase / trans-2-enoyl-CoA reductase: MECR.
25) Tetradecanoyl-[acp] + Malonyl-[acyl-carrier protein] => 3-Oxohexadecanoyl-[acp]. Tetradecanoyl-[acp] + Malonyl-[acyl-carrier protein] <=> 3-Oxohexadecanoyl-[acp] + CO2 + Acyl-carrier protein (R04968, EC 2.3.1.179, 2.3.1.85). Catalysed by fatty acid synthase, animal type: FASN; 3-oxoacyl-[acyl-carrier-protein] synthase II: OXSM.
26) 3-Oxohexadecanoyl-[acp] => (3R)-3-Hydroxypalmitoyl-[acyl-carrier protein]. (3R)-3-Hydroxypalmitoyl-[acyl-carrier protein] + NADP+ <=> 3-Oxohexadecanoyl-[acp] + NADPH + H+ (R04543, EC 2.3.1.85, 1.1.1.-). Catalysed by fatty acid synthase, animal type: FASN; carbonyl reductase 4 / 3-oxoacyl-[acyl-carrier protein] reductase beta subunit: CBR4.
27) (3R)-3-Hydroxypalmitoyl-[acyl-carrier protein] => trans-Hexadec-2-enoyl-[acp]. (3R)-3-Hydroxypalmitoyl-[acyl-carrier protein] <=> trans-Hexadec-2-enoyl-[acp] + H2O (R04544, EC 2.3.1.85, 4.2.1.-). Catalysed by fatty acid synthase, animal type: FASN; 3-hydroxyacyl-thioester dehydratase, animal type: HTD2.
28) trans-Hexadec-2-enoyl-[acp] => Hexadecanoyl-[acp]. Hexadecanoyl-[acp] + NADP+ <=> trans-Hexadec-2-enoyl-[acp] + NADPH + H+ (R04970, EC 2.3.1.85, 1.3.1.-). Catalysed by fatty acid synthase, animal type: FASN; mitochondrial enoyl-[acyl-carrier protein] reductase / trans-2-enoyl-CoA reductase: MECR.

beta-Oxidation (module M00087, complete in this genome)
1) Palmitoyl-CoA => trans-Hexadec-2-enoyl-CoA. Palmitoyl-CoA + FAD <=> trans-Hexadec-2-enoyl-CoA + FADH2 (R01279, EC 1.3.3.6, 1.3.8.7, 1.3.8.8, 1.3.8.9). Catalysed by acyl-CoA oxidase: ACOX1 (101658492); acyl-CoA dehydrogenase: ACADM (101660201); long-chain-acyl-CoA dehydrogenase: ACADL (101650946); very long chain acyl-CoA dehydrogenase: ACADVL (101645138).
2) trans-Hexadec-2-enoyl-CoA <=> (S)-3-Hydroxyhexadecanoyl-CoA. (S)-3-Hydroxyhexadecanoyl-CoA <=> trans-Hexadec-2-enoyl-CoA + H2O (R04738, EC 4.2.1.17). Catalysed by enoyl-CoA hydratase: ECHS1 (101650936); enoyl-CoA hydratase / 3-hydroxyacyl-CoA dehydrogenase / 3,2-trans-enoyl-CoA isomerase: EHHADH (101653713); enoyl-CoA hydratase / long-chain 3-hydroxyacyl-CoA dehydrogenase: HADHA (101649330).
3) (S)-3-Hydroxyhexadecanoyl-CoA <=> 3-Oxopalmitoyl-CoA. (S)-3-Hydroxyhexadecanoyl-CoA + NAD+ <=> 3-Oxopalmitoyl-CoA + NADH + H+ (R04737, EC 1.1.1.211, 1.1.1.35). Catalysed by 3-hydroxyacyl-CoA dehydrogenase: HADH (101641828); enoyl-CoA hydratase / 3-hydroxyacyl-CoA dehydrogenase / 3,2-trans-enoyl-CoA isomerase: EHHADH; enoyl-CoA hydratase / long-chain 3-hydroxyacyl-CoA dehydrogenase: HADHA.
4) 3-Oxopalmitoyl-CoA <=> Tetradecanoyl-CoA + Acetyl-CoA. Tetradecanoyl-CoA + Acetyl-CoA <=> CoA + 3-Oxopalmitoyl-CoA (R03991, EC 2.3.1.16). Catalysed by acetyl-CoA acyltransferase 2: ACAA2 (101645394); acetyl-CoA acyltransferase: HADHB (101658281); acetyl-CoA acyltransferase 1: ACAA1 (101643921).
5) Tetradecanoyl-CoA => trans-Tetradec-2-enoyl-CoA. Tetradecanoyl-CoA + FAD <=> trans-Tetradec-2-enoyl-CoA + FADH2 (R03990, EC 1.3.3.6, 1.3.8.7, 1.3.8.8, 1.3.8.9). Catalysed by acyl-CoA oxidase: ACOX1; acyl-CoA dehydrogenase: ACADM; long-chain-acyl-CoA dehydrogenase: ACADL; very long chain acyl-CoA dehydrogenase: ACADVL.
6) trans-Tetradec-2-enoyl-CoA <=> (S)-3-Hydroxytetradecanoyl-CoA. (S)-3-Hydroxytetradecanoyl-CoA <=> trans-Tetradec-2-enoyl-CoA + H2O (R04740, EC 4.2.1.17). Catalysed by enoyl-CoA hydratase: ECHS1; enoyl-CoA hydratase / 3-hydroxyacyl-CoA dehydrogenase / 3,2-trans-enoyl-CoA isomerase: EHHADH; enoyl-CoA hydratase / long-chain 3-hydroxyacyl-CoA dehydrogenase: HADHA.
7) (S)-3-Hydroxytetradecanoyl-CoA <=> 3-Oxotetradecanoyl-CoA. (S)-3-Hydroxytetradecanoyl-CoA + NAD+ <=> 3-Oxotetradecanoyl-CoA + NADH (R04739, EC 1.1.1.211, 1.1.1.35). Catalysed by 3-hydroxyacyl-CoA dehydrogenase: HADH; enoyl-CoA hydratase / 3-hydroxyacyl-CoA dehydrogenase / 3,2-trans-enoyl-CoA isomerase: EHHADH; enoyl-CoA hydratase / long-chain 3-hydroxyacyl-CoA dehydrogenase: HADHA.
8) 3-Oxotetradecanoyl-CoA <=> Lauroyl-CoA + Acetyl-CoA. Lauroyl-CoA + Acetyl-CoA <=> CoA + 3-Oxotetradecanoyl-CoA (R03858, EC 2.3.1.16). Catalysed by acetyl-CoA acyltransferase 2: ACAA2; acetyl-CoA acyltransferase: HADHB; acetyl-CoA acyltransferase 1: ACAA1.
9) Lauroyl-CoA => 2-trans-Dodecenoyl-CoA. Lauroyl-CoA + FAD <=> 2-trans-Dodecenoyl-CoA + FADH2 (R03857, EC 1.3.3.6, 1.3.8.7, 1.3.8.8). Catalysed by acyl-CoA oxidase: ACOX1; acyl-CoA dehydrogenase: ACADM; long-chain-acyl-CoA dehydrogenase: ACADL.
10) 2-trans-Dodecenoyl-CoA <=> (S)-3-Hydroxydodecanoyl-CoA. (S)-3-Hydroxydodecanoyl-CoA <=> 2-trans-Dodecenoyl-CoA + H2O (R04170, EC 4.2.1.17). Catalysed by enoyl-CoA hydratase: ECHS1; enoyl-CoA hydratase / 3-hydroxyacyl-CoA dehydrogenase / 3,2-trans-enoyl-CoA isomerase: EHHADH; enoyl-CoA hydratase / long-chain 3-hydroxyacyl-CoA dehydrogenase: HADHA.
11) (S)-3-Hydroxydodecanoyl-CoA <=> 3-Oxododecanoyl-CoA. (S)-3-Hydroxydodecanoyl-CoA + NAD+ <=> 3-Oxododecanoyl-CoA + NADH + H+ (R04741, EC 1.1.1.211, 1.1.1.35). Catalysed by 3-hydroxyacyl-CoA dehydrogenase: HADH; enoyl-CoA hydratase / 3-hydroxyacyl-CoA dehydrogenase / 3,2-trans-enoyl-CoA isomerase: EHHADH; enoyl-CoA hydratase / long-chain 3-hydroxyacyl-CoA dehydrogenase: HADHA.
12) 3-Oxododecanoyl-CoA <=> Decanoyl-CoA + Acetyl-CoA. Decanoyl-CoA + Acetyl-CoA <=> CoA + 3-Oxododecanoyl-CoA (R04742, EC 2.3.1.16). Catalysed by acetyl-CoA acyltransferase 2: ACAA2; acetyl-CoA acyltransferase: HADHB; acetyl-CoA acyltransferase 1: ACAA1.
13) Decanoyl-CoA => trans-Dec-2-enoyl-CoA. Decanoyl-CoA + FAD <=> trans-Dec-2-enoyl-CoA + FADH2 (R04754, EC 1.3.3.6, 1.3.8.7, 1.3.8.8). Catalysed by acyl-CoA oxidase: ACOX1; acyl-CoA dehydrogenase: ACADM; long-chain-acyl-CoA dehydrogenase: ACADL.
14) trans-Dec-2-enoyl-CoA <=> (S)-Hydroxydecanoyl-CoA. (S)-Hydroxydecanoyl-CoA <=> trans-Dec-2-enoyl-CoA + H2O (R04744, EC 4.2.1.17). Catalysed by enoyl-CoA hydratase: ECHS1; enoyl-CoA hydratase / 3-hydroxyacyl-CoA dehydrogenase / 3,2-trans-enoyl-CoA isomerase: EHHADH; enoyl-CoA hydratase / long-chain 3-hydroxyacyl-CoA dehydrogenase: HADHA.
15) (S)-Hydroxydecanoyl-CoA <=> 3-Oxodecanoyl-CoA. (S)-Hydroxydecanoyl-CoA + NAD+ <=> 3-Oxodecanoyl-CoA + NADH + H+ (R04743, EC 1.1.1.211, 1.1.1.35). Catalysed by 3-hydroxyacyl-CoA dehydrogenase: HADH; enoyl-CoA hydratase / 3-hydroxyacyl-CoA dehydrogenase / 3,2-trans-enoyl-CoA isomerase: EHHADH; enoyl-CoA hydratase / long-chain 3-hydroxyacyl-CoA dehydrogenase: HADHA.
16) 3-Oxodecanoyl-CoA <=> Octanoyl-CoA + Acetyl-CoA. Octanoyl-CoA + Acetyl-CoA <=> CoA + 3-Oxodecanoyl-CoA (R03778, EC 2.3.1.16). Catalysed by acetyl-CoA acyltransferase 2: ACAA2; acetyl-CoA acyltransferase: HADHB; acetyl-CoA acyltransferase 1: ACAA1.
17) Octanoyl-CoA => trans-Oct-2-enoyl-CoA. Octanoyl-CoA + FAD <=> trans-Oct-2-enoyl-CoA + FADH2 (R03777, EC 1.3.3.6, 1.3.8.7, 1.3.8.8). Catalysed by acyl-CoA oxidase: ACOX1; acyl-CoA dehydrogenase: ACADM; long-chain-acyl-CoA dehydrogenase: ACADL.
18) trans-Oct-2-enoyl-CoA <=> (S)-3-Hydroxyoctanoyl-CoA. (S)-3-Hydroxyoctanoyl-CoA <=> trans-Oct-2-enoyl-CoA + H2O (R04746, EC 4.2.1.17). Catalysed by enoyl-CoA hydratase: ECHS1; enoyl-CoA hydratase / 3-hydroxyacyl-CoA dehydrogenase / 3,2-trans-enoyl-CoA isomerase: EHHADH; enoyl-CoA hydratase / long-chain 3-hydroxyacyl-CoA dehydrogenase: HADHA.
19) (S)-3-Hydroxyoctanoyl-CoA <=> 3-Oxooctanoyl-CoA. (S)-3-Hydroxyoctanoyl-CoA + NAD+ <=> 3-Oxooctanoyl-CoA + NADH + H+ (R04745, EC 1.1.1.211, 1.1.1.35). Catalysed by 3-hydroxyacyl-CoA dehydrogenase: HADH; enoyl-CoA hydratase / 3-hydroxyacyl-CoA dehydrogenase / 3,2-trans-enoyl-CoA isomerase: EHHADH; enoyl-CoA hydratase / long-chain 3-hydroxyacyl-CoA dehydrogenase: HADHA.
20) 3-Oxooctanoyl-CoA <=> Hexanoyl-CoA + Acetyl-CoA. Hexanoyl-CoA + Acetyl-CoA <=> CoA + 3-Oxooctanoyl-CoA (R04747, EC 2.3.1.16). Catalysed by acetyl-CoA acyltransferase 2: ACAA2; acetyl-CoA acyltransferase: HADHB; acetyl-CoA acyltransferase 1: ACAA1.
21) Hexanoyl-CoA => trans-Hex-2-enoyl-CoA. Hexanoyl-CoA + FAD <=> trans-Hex-2-enoyl-CoA + FADH2 (R04751, EC 1.3.3.6, 1.3.8.1, 1.3.8.5, 1.3.8.7, 1.3.8.8). Catalysed by acyl-CoA oxidase: ACOX1; butyryl-CoA dehydrogenase: ACADS (101655569); acyl-CoA dehydrogenase: ACADM; long-chain-acyl-CoA dehydrogenase: ACADL; short-chain 2-methylacyl-CoA dehydrogenase: ACADSB (101643378).
22) trans-Hex-2-enoyl-CoA <=> (S)-Hydroxyhexanoyl-CoA. (S)-Hydroxyhexanoyl-CoA <=> trans-Hex-2-enoyl-CoA + H2O (R04749, EC 4.2.1.17). Catalysed by enoyl-CoA hydratase: ECHS1; enoyl-CoA hydratase / 3-hydroxyacyl-CoA dehydrogenase / 3,2-trans-enoyl-CoA isomerase: EHHADH; enoyl-CoA hydratase / long-chain 3-hydroxyacyl-CoA dehydrogenase: HADHA.
23) (S)-Hydroxyhexanoyl-CoA <=> 3-Oxohexanoyl-CoA. (S)-Hydroxyhexanoyl-CoA + NAD+ <=> 3-Oxohexanoyl-CoA + NADH + H+ (R04748, EC 1.1.1.211, 1.1.1.35). Catalysed by 3-hydroxyacyl-CoA dehydrogenase: HADH; enoyl-CoA hydratase / 3-hydroxyacyl-CoA dehydrogenase / 3,2-trans-enoyl-CoA isomerase: EHHADH; enoyl-CoA hydratase / long-chain 3-hydroxyacyl-CoA dehydrogenase: HADHA.
24) 3-Oxohexanoyl-CoA <=> Butanoyl-CoA + Acetyl-CoA. Acetyl-CoA + Butanoyl-CoA <=> CoA + 3-Oxohexanoyl-CoA (R01177, EC 2.3.1.16, 2.3.1.9). Catalysed by acetyl-CoA C-acetyltransferase: ACAT1 (101649200), ACAT2 (101656465); acetyl-CoA acyltransferase 2: ACAA2; acetyl-CoA acyltransferase: HADHB; acetyl-CoA acyltransferase 1: ACAA1.
